new_model_v3 (LewisLabUCSD/celegans_reconciliation): N-Glycan Biosynthesis
Organism: an organism or community that the file does not name
5 reactions and 3 genes.

1. dehydrodolichol diphosphate phosphatase
   H2O + Dehydrodolichol diphosphate, n=18 -> H+ + Phosphate + Dehydrodolichol phosphate, n=18  (cytosol)
   Genes: unknown gene

2. dehydrodolichol phosphate phosphatase
   H2O + Dehydrodolichol phosphate, n=18 -> Phosphate + Dehydrodolichol, n=18  (cytosol)
   Genes: unknown gene

3. Polyprenol reductase
   H+ + NADPH + Dehydrodolichol, n=18 -> NADP+ + Dolichol  (cytosol)
   Genes: B0024.13

4. Dolichol kinase
   CTP + Dolichol -> H+ + CDP + Dolichol phosphate  (cytosol)
   Genes: Y56A3A.36

5. Dolichyl phosphate demand
   Dolichol phosphate ->  (cytosol)
   Genes: NA

Genes: B0024.13, Y56A3A.36, NA